De Novo Triacylglycerol Biosynthesis TG(22:1(13Z)/16:0/20:4(8Z,11Z,14Z,17Z)) (PW138468)

Organism: Mus musculus
Category: Metabolic
Propagated by homology from PW024312

Reactions among these elements
1. PA(22:1(13Z)/16:0) + Water => DG(22:1(13Z)/16:0/0:0) + Phosphate; catalyst: Phosphatidate phosphatase
2. DG(22:1(13Z)/16:0/0:0) + Eicosatetraenoyl-CoA => TG(22:1(13Z)/16:0/20:4(8Z,11Z,14Z,17Z)) + Coenzyme A; catalyst: Diacylglycerol O-acyltransferase
3. Dihydroxyacetone phosphate + NADH => Glycerol 3-phosphate + NAD; catalyst: Glycerol-3-phosphate dehydrogenase [NAD(+)], cytoplasmic (Gpd1)
4. Erucoyl-CoA + Glycerol 3-phosphate => Coenzyme A + LysoPA(22:1(13Z)/0:0); catalyst: Glycerol-3-phosphate acyltransferase (Gpam)

Proteins
Glycerol-3-phosphate dehydrogenase [NAD(+)], cytoplasmic (Gpd1, P13707); Glycerol-3-phosphate dehydrogenase [NAD(+)], cytoplasmic (Gpd1, Q5DTS5); Glycerol-3-phosphate acyltransferase; 1-acyl-sn-glycerol-3-phosphate acyltransferase

Genes in the diagram
Gpam, Agpat1, Lpin1, Dgat1

Metabolites
Coenzyme A; DG(22:1(13Z)/16:0/0:0); Dihydroxyacetone phosphate; Eicosatetraenoyl-CoA; Erucoyl-CoA; Glycerol 3-phosphate; Hydrogen Ion; LysoPA(22:1(13Z)/0:0); NAD; NADH; PA(22:1(13Z)/16:0); Phosphate; TG(22:1(13Z)/16:0/20:4(8Z,11Z,14Z,17Z)); Water

Summary
A triglyceride (TG, triacylglycerol, TAG, or triacylglyceride) is an ester derived from glycerol and three fatty acids. Triglycerides are the main constituents of body fat in humans and other animals, as well as vegetable fat. They are also present in the blood to enable the bidirectional transference of adipose fat and blood glucose from the liver, and are a major component of human skin oils. (Wikipedia) De novo biosynthesis of triglycerides is also known as the phosphatidic acid pathway, and it is mainly associated with the liver and adipose tissue. All membrane-localized enzymes are coloured dark green in the image. First, dihydroxyacetone phosphate (or glycerone phosphate) from glycolysis is used by the cytosolic enzyme glycerol-3-phosphate dehydrogenase [NAD(+)] to synthesize sn-glycerol 3-phosphate. Second, the mitochondrial outer membrane enzyme glycerol-3-phosphate acyltransferase esterifies an acyl-group to the sn-1 position of sn-glycerol 3-phosphate to form 1-acyl-sn-glycerol 3-phosphate (lysophosphatidic acid or LPA). The next three steps are localized to the endoplasmic reticulum membrane. The enzyme 1-acyl-sn-glycerol-3-phosphate acyltransferase converts LPA into phosphatidic acid (1,2-diacyl-sn-glycerol 3-phosphate) by esterifying an acyl-group to the sn-2 position of the glycerol backbone. Next, magnesium-dependent phosphatidate phosphatase catalyzes the conversion of phosphatidic acid into diacylglycerol. Last, the enzyme diacylglycerol O-acyltransferase synthesizes triacylglycerol from diacylglycerol and a fatty acyl-CoA.